Integrated stress response (ISR) signaling pathway - Rickettsia prowazekii Katsinyian
KEGG pathway rps04156
Organism: Rickettsia prowazekii Katsinyian (Prokaryotes > Bacteria > Alphaproteobacteria > Rickettsia)
The steps and any description are KEGG's general ones. This genome's genes are matched to them by orthology.
Class: Cellular Processes > Cell growth and death

Genes:
- M9Y_04075: heat shock protein 90 [K04079]
- M9Y_t04308: tRNA-Met [K14230]
- M9Y_t04314: tRNA-Met [K14230]
- M9Y_t04358: tRNA-Met [K14230]
- dnaK (M9Y_00905): molecular chaperone DnaK [K04043]
- groEL (M9Y_03015): chaperonin GroEL [K04077; EC 5.6.1.7]
